Cardiolipin Biosynthesis CL(16:1(9Z)/14:0/20:5(5Z,8Z,11Z,14Z,17Z)/18:1(9Z)) (SMP0209482)

Organism: Homo sapiens
Category: Metabolite Pathway / Metabolic

Summary
Cardiolipin (CL) is an important component of the inner mitochondrial membrane where it constitutes about 20% of the total lipid composition. It is essential for the optimal function of numerous enzymes that are involved in mitochondrial energy metabolism (Wikipedia). Cardiolipin biosynthesis occurs mainly in the mitochondria, but there also exists an alternative synthesis route for CDP-diacylglycerol that takes place in the endoplasmic reticulum. This second route may supplement this pathway. All membrane-localized enzymes are coloured dark green in the image. First, dihydroxyacetone phosphate (or glycerone phosphate) from glycolysis is used by the cytosolic enzyme glycerol-3-phosphate dehydrogenase [NAD(+)] to synthesize sn-glycerol 3-phosphate. Second, the mitochondrial outer membrane enzyme glycerol-3-phosphate acyltransferase esterifies an acyl-group to the sn-1 position of sn-glycerol 3-phosphate to form 1-acyl-sn-glycerol 3-phosphate (lysophosphatidic acid or LPA). Third, the enzyme 1-acyl-sn-glycerol-3-phosphate acyltransferase converts LPA into phosphatidic acid (PA or 1,2-diacyl-sn-glycerol 3-phosphate) by esterifying an acyl-group to the sn-2 position of the glycerol backbone. PA is then transferred to the inner mitochondrial membrane to continue cardiolipin synthesis. Fourth, magnesium-dependent phosphatidate cytidylyltransferase catalyzes the conversion of PA into CDP-diacylglycerol. Fifth, CDP-diacylglycerol--glycerol-3-phosphate 3-phosphatidyltransferase synthesizes phosphatidylglycerophosphate (PGP). Sixth, phosphatidylglycerophosphatase and protein-tyrosine phosphatase dephosphorylates PGP to form phosphatidylglycerol (PG). Last, cardiolipin synthase catalyzes the synthesis of cardiolipin by transferring a phosphatidyl group from a second CDP-diacylglycerol to PG. It requires a divalent metal cation cofactor.

Proteins
Glycerol-3-phosphate dehydrogenase [NAD(+)], cytoplasmic (GPD1, P21695); 1-Acyl-sn-glycerol-3-phosphate acyltransferase epsilon (AGPAT5, Q9NUQ2); Phosphatidate cytidylyltransferase 2 (CDS2, O95674); CDP-diacylglycerol--glycerol-3-phosphate 3-phosphatidyltransferase, mitochondrial (PGS1, Q32NB8); Phosphatidylglycerophosphatase and protein-tyrosine phosphatase 1 (PTPMT1, Q8WUK0); Cardiolipin synthase (CRLS1, Q9UJA2); Glycerol-3-phosphate acyltransferase

Genes in the diagram
GPAM

Metabolites
CDP-DG(16:1(9Z)/14:0); Coenzyme A; Cytidine monophosphate; Cytidine triphosphate; Dihydroxyacetone phosphate; Glycerol 3-phosphate; Hydrogen Ion; LysoPA(16:1(9Z)/0:0); NAD; NADH; PA(16:1(9Z)/14:0); PG(16:0/16:0); PGP(16:1(9Z)/14:0); Phosphate; Pyrophosphate; Tetradecanoyl-CoA ; Water

Reactions among these elements
1. Dihydroxyacetone phosphate + NADH => Glycerol 3-phosphate + NAD; catalysed by Glycerol-3-phosphate dehydrogenase [NAD(+)], cytoplasmic (GPD1)

References
PMID 16678169, PMID 21173190, PMID 22409430, PMID 16460752, PMID 24549054, PMID 7772607, PMID 14702039, PMID 17974005